# Biosynthesis of unsaturated fatty acids - Methylobacterium sp. NMS14P
KEGG pathway mens01040
Organism: Methylobacterium sp. NMS14P (Prokaryotes > Bacteria > Alphaproteobacteria > Methylobacterium)
Projected from a reference pathway through KEGG orthologs, so not all of it need apply to this organism.
Only part of this genome's gene assignments is listed here.
Class: Metabolism > Lipid metabolism

Reactions:
Palmitoyl-CoA => Hexadecanoic acid. Palmitoyl-CoA + H2O <=> CoA + Hexadecanoic acid (R01274, EC 3.1.2.20). Catalysed by acyl-CoA thioesterase II: tesB (LOK46_19210).
